AGORA2 Streptococcus agalactiae MRI Z1 218: Purine synthesis
Organism: Streptococcus agalactiae MRI Z1 218
11 reactions and 11 genes.

1. adenylsuccinate lyase, EC 4.3.2.2
   N6-(1,2-Dicarboxyethyl)-AMP <=> AMP + Fumarate  (cytosol)
   Genes: (WP_000572890.1 or SAG0166_RS0110370) or (WP_000572890.1 or SAG0166_RS0110370)

2. adenylosuccinate lyase, EC 4.3.2.2
   (S)-2-[5-Amino-1-(5-phospho-D-ribosyl)imidazole-4-carboxamido]succinate <=> 5-Amino-1-(5-Phospho-D-ribosyl)imidazole-4-carboxamide + Fumarate  (cytosol)
   Genes: (SAG0166_RS0110370 or WP_000572890.1) or (WP_000572890.1 or SAG0166_RS0110370)

3. Phosphoribosylaminoimidazolecarboxamide Formyltransferase, EC 2.1.2.3
   10-Formyltetrahydrofolate + 5-Amino-1-(5-Phospho-D-ribosyl)imidazole-4-carboxamide <=> 5-Formamido-1-(5-phospho-D-ribosyl)imidazole-4-carboxamide + 5,6,7,8-Tetrahydrofolate  (cytosol)
   Genes: 1154881.3.2029_12.peg

4. IMP Cyclohydrolase, EC 2.1.2.3, 3.5.4.10
   H2O + IMP <=> 5-Formamido-1-(5-phospho-D-ribosyl)imidazole-4-carboxamide  (cytosol)
   Genes: 1154881.3.2029_12.peg

5. Glutamine Phosphoribosyldiphosphate Amidotransferase, EC 2.4.2.14
   L-glutamine + H2O + 5-Phospho-alpha-D-ribose 1-diphosphate => L-glutamate + Diphosphate + 5-Phospho-beta-D-ribosylamine  (cytosol)
   Genes: 1154881.3.2025.peg

6. phosphoribosylglycinamide synthetase, EC 6.3.4.13
   ATP + Glycine + 5-Phospho-beta-D-ribosylamine => ADP + N1-(5-Phospho-D-ribosyl)glycinamide + H+ + phosphate  (cytosol)
   Genes: 1154881.3.2042.peg

7. phosphoribosylglycinamide formyltransferase, irreversible, EC 2.1.2.2
   10-Formyltetrahydrofolate + N1-(5-Phospho-D-ribosyl)glycinamide => N2-Formyl-N1-(5-phospho-D-ribosyl)glycinamide + H+ + 5,6,7,8-Tetrahydrofolate  (cytosol)
   Genes: 1154881.3.2027_3.peg

8. Phosphoribosylformylglycinamidine Synthase, EC 6.3.5.3
   ATP + N2-Formyl-N1-(5-phospho-D-ribosyl)glycinamide + L-glutamine + H2O => ADP + 2-(Formamido)-N1-(5-phospho-D-ribosyl)acetamidine + L-glutamate + H+ + phosphate  (cytosol)
   Genes: 1154881.3.2024_5_6.peg or 1154881.3.2024_5_6.peg

9. phosphoribosylaminoimidazole synthase, EC 6.3.3.1
   ATP + 2-(Formamido)-N1-(5-phospho-D-ribosyl)acetamidine => ADP + 5-amino-1-(5-phospho-D-ribosyl)imidazole + 2 H+ + phosphate  (cytosol)
   Genes: 1154881.3.2026_8.peg

10. Phosphoribosylaminoimidazole carboxylase, EC 4.1.1.21
   5-amino-1-(5-phospho-D-ribosyl)imidazole + ATP + Bicarbonate => 5-amino-1-(5-phospho-D-ribosyl)imidazole-4-carboxylate + ADP + H+ + phosphate  (cytosol)
   Genes: 1154881.3.2043_22.peg or 1154881.3.2044_15.peg

11. phosphoribosylaminoimidazolesuccinocarboxamide synthase, EC 6.3.2.6
   5-amino-1-(5-phospho-D-ribosyl)imidazole-4-carboxylate + L-aspartate + ATP => (S)-2-[5-Amino-1-(5-phospho-D-ribosyl)imidazole-4-carboxamido]succinate + ADP + H+ + phosphate  (cytosol)
   Genes: 1154881.3.2023_10.peg